One subsystem of 1095685.4 (emmamglass/PATHGENN), a genome-scale metabolic model of Neisseria meningitidis M7124: 8 reactions and 19 genes.
The model file names no subsystems; reactions are grouped by the subsystem or pathway that their identifiers have in BiGG, VMH, KEGG or MetaCyc, so a group may be only a fragment of its pathway.
The model names genes by KEGG entries, such as nmp:NMBB_0235. These are probably homologs, not this organism's own genes.

1. CAT, EC 1.11.1.21, 1.11.1.6
   2 H2O2 => O2 + 2 H2O  (cytosol)
   Genes: nmp:NMBB_0235

2. Phosphoglycolate Phosphatase, Glyoxysomal, EC 3.1.3.18
   2-Phosphoglycolate + H2O => Glycolate + Phosphate  (cytosol)
   Genes: mico:GDR74_02335 or nmc:NMC1414 or dex:HWD60_14725 or nmc:NMC0386

3. (S)-2-Hydroxy-Acid Oxidase, EC 1.1.3.15
   O2 + Glycolate => Glyoxalate + H2O2  (cytosol)
   Genes: tcm:HL41_07295 or cbla:CBLAS_1198 or brn:D1F64_04250

4. 2-Keto-4-Hydroxyglutaric Aldolase, EC 4.1.3.16, 4.1.3.42
   4-Hydroxy-2-oxoglutarate <=> Pyruvate + Glyoxalate  (cytosol)
   Genes: nmd:NMBG2136_1292

5. Glycolate dehydrogenase (NAD), EC 1.1.1.26, 1.1.1.29, 1.1.99.14
   NAD + Glycolate <=> NADH + Glyoxalate + H+  (cytosol)
   Genes: nmq:NMBM04240196_0025

6. Aminomethyltransferase, EC 1.4.4.2, 1.8.1.4, 2.1.2.10
   Glycine + NAD + Tetrahydrofolate <=> NADH + CO2 + NH3 + 5-10-Methylenetetrahydrofolate  (cytosol)
   Genes: nmd:NMBG2136_0511 or nmd:NMBG2136_0919 or nmc:NMC0933 or nmc:NMC1280 or nmd:NMBG2136_1551 or age:AA314_08926 or nmd:NMBG2136_0510

7. Nad+ Oxidoreductase, EC 1.17.1.9, 1.2.1.2
   NAD + Formate => NADH + CO2  (cytosol)
   Genes: colw:A3Q33_18170

8. Glycolaldehyde Dehydrogenase, EC 1.2.1.21
   H2O + NAD + Glycolaldehyde => NADH + 2 H+ + Glycolate  (cytosol)
   Genes: nmc:NMC1942

Subsystem: Glyoxylate and dicarboxylate metabolism